# Triacylglycerol Degradation TG(22:1(13Z)/20:1(11Z)/20:0) (SMP0014156, PW015020)

Organism: Arabidopsis thaliana
Category: Metabolic

## Description
In higher plants, the primary seed storage reserve is triacylglycerol rather than carbohydrates. Thus, triacylglycerol degradation is an important pathway from which plants obtain energy for growth. First, triacylglycerol lipase, an enzyme localized to the oil body (storage vacuole) membrane, catalyzes the conversion of a triglyceride into a 1,2-diglyceride. Second, the predicted enzyme diglyceride lipase (coloured orange in the image) is theorized to catalyze the conversion of a 1,2-diglyceride iinto a 2-acylglycerol. Third, a 2-acylglycerol is spontaneously converted into a 1-monoglyceride. Fourth, acylhydrolase catalyzes the conversion of a 1-monoglyceride into glycerol. Fifth, glycerol kinase catalyzes the conversion of glycerol into glycerol 3-phosphate. Sixth, glycerol-3-phosphate dehydrogenase (coloured dark green in the image), localized to the mitochondrial inner membrane, catalyzes the conversion of glycerol 3-phosphate into glycerone phosphate.

## Reactions
1. Water + TG(22:1(13Z)/20:1(11Z)/20:0) => Arachidic acid + DG(22:1(13Z)/20:1(11Z)/0:0) + Hydrogen Ion; catalyst: triacylglycerol lipase (SDP1); EC 3.1.1.3
2. Water + DG(22:1(13Z)/20:1(11Z)/0:0) => Hydrogen Ion + Erucic acid + MG(0:0/20:1(11Z)/0:0); catalyst: diglyceride lipase (?); EC 3.1.1.34/3.1.1.79
3. MG(0:0/20:1(11Z)/0:0) => MG(20:1(11Z)/0:0/0:0); spontaneous
4. Water + MG(20:1(11Z)/0:0/0:0) => Glycerol + Hydrogen Ion + 11Z-Eicosenoic acid; catalyst: acylhydrolase (DSEL); EC 3.1.1.23
5. Glycerol + Adenosine triphosphate <=> Adenosine diphosphate + Hydrogen Ion + Glycerol 3-phosphate; catalyst: glycerol kinase (NHO1); EC 2.7.1.30
6. Transport: Glycerol 3-phosphate [Cytosol] => Glycerol 3-phosphate [Mitochondrial Inner Membrane]; transporter: glycerol 3-phosphate transporter (?)
7. Glycerol 3-phosphate + an electron-transfer quinone => Glycerone phosphate + electron-transfer quinol; catalyst: glycerol-3-phosphate dehydrogenase (SDP6); EC 1.1.5.3

## Linked pathways
diacylglycerol and triacylglycerol biosynthesis via TG(22:1(13Z)/20:1(11Z)/20:0)

## Proteins
glycerol kinase (NHO1, Q9M8L4); acylhydrolase (DSEL, O49523); glycerol 3-phosphate transporter (?, Z0Z000); glycerol-3-phosphate dehydrogenase (SDP6, Q9SS48); diglyceride lipase (?, Z0Z000); triacylglycerol lipase (SDP1, Q9LZA6)

## Metabolites
11Z-Eicosenoic acid; Adenosine diphosphate; Adenosine triphosphate; Arachidic acid; DG(22:1(13Z)/20:1(11Z)/0:0); Erucic acid; Glycerol; Glycerol 3-phosphate; Glycerone phosphate; Hydrogen Ion; MG(0:0/20:1(11Z)/0:0); MG(20:1(11Z)/0:0/0:0); TG(22:1(13Z)/20:1(11Z)/20:0); Water; an electron-transfer quinone; electron-transfer quinol

## References
PMID 22303259, PMID 21477884, PMID 14756771, PMID 12586344